AGORA2 Escherichia coli P0304777 2: Glycerophospholipid metabolism (part 1 of 2)
Organism: Escherichia coli P0304777 2
190 reactions and 28 genes.

1. 14-methyl-hexa-decanoyl-ACP[acyl-carrier-protein] transferase (AIHPDCOATA), EC 2.3.1.180
   14-methyl-hexa-decanoyl-ACP + CoA <=> acyl carrier protein + fa12coa,Anteiso-C17:0 CoA Anteisoheptadecanoyl-CoA  (cytosol)
   Genes: ECP03047772_RS07160

2. 2-methylbutanoyl-CoA[acyl-carrier-protein] transferase (2MBCOATA), EC 2.3.1.180
   2-methylbutanoyl-CoA(4-) + acyl carrier protein <=> 2-methylbutanoyl-ACP,2-methylbutyryl-ACP + CoA  (cytosol)
   Genes: ECP03047772_RS07160

3. 12-methyl-tetra-decanoyl-ACP[acyl-carrier-protein] transferase (AIPDCOATA), EC 2.3.1.180
   12-methyl-tetra-decanoyl-ACP + CoA <=> acyl carrier protein + fa4coa,Anteiso-C15:0 CoA Anteisopentadecanoyl-CoA  (cytosol)
   Genes: ECP03047772_RS07160

4. 2-methylpropionyl-CoA[acyl-carrier-protein] transferase (IBCOATA), EC 2.3.1.180
   acyl carrier protein + isobutyryl-CoA(4-) <=> 2-methylpropionyl-ACP,isobutyryl-ACP + CoA  (cytosol)
   Genes: ECP03047772_RS07160

5. 14-methyl-pentadecanoyl-ACP[acyl-carrier-protein] transferase (IHDCOATA), EC 2.3.1.180
   14-methyl-pentadecanoyl-ACP + CoA <=> acyl carrier protein + fa6coa,Iso-C16:0 CoA Isohexadecanoyl-CoA  (cytosol)
   Genes: ECP03047772_RS07160

6. 15-methyl-hexa-decanoyl-ACP[acyl-carrier-protein] transferase (IHPDCOATA), EC 2.3.1.180
   15-methyl-hexa-decanoyl-ACP + CoA <=> acyl carrier protein + fa11coa, Iso-C17:0 CoA Isoheptadecanoyl-CoA  (cytosol)
   Genes: ECP03047772_RS07160

7. 13-methyl-tetra-decanoyl-ACP[acyl-carrier-protein] transferase (IPDCOATA), EC 2.3.1.180
   13-methyl-tetra-decanoyl-ACP + CoA <=> acyl carrier protein + fa3coa,Iso-C15:0 CoA Isopentadecanoyl-CoA  (cytosol)
   Genes: ECP03047772_RS07160

8. 12-methyl-tridecanoyl-ACP[acyl-carrier-protein] transferase (ITDCOATA), EC 2.3.1.180
   12-methyl-tridecanoyl-ACP + CoA <=> acyl carrier protein + fa1coa,Iso-C14:0 CoA Isotetradecanoyl-CoA  (cytosol)
   Genes: ECP03047772_RS07160

9. 3-methylbutanoyl-CoA[acyl-carrier-protein] transferase (IVCOATA), EC 2.3.1.180
   acyl carrier protein + Isovaleryl-CoA <=> 3-methylbutanoyl-ACP,isovaleryl-ACP + CoA  (cytosol)
   Genes: ECP03047772_RS07160

10. hexadecanoyl-ACP[acyl-carrier-protein] transferase (PMTCOATA), EC 2.3.1.180
   CoA + Palmitoyl-ACP (n-C16:0ACP) <=> acyl carrier protein + Palmitoyl-CoA (n-C16:0CoA)  (cytosol)
   Genes: ECP03047772_RS07160

11. stearyl-ACP[acyl-carrier-protein] transferase (STCOATA), EC 2.3.1.180
   CoA + Octadecanoyl-ACP (n-C18:0ACP) <=> acyl carrier protein + Stearoyl-CoA (n-C18:0CoA)  (cytosol)
   Genes: ECP03047772_RS07160

12. tetradecanoyl-ACP[acyl-carrier-protein] transferase (TDCOATA), EC 2.3.1.180
   CoA + Myristoyl-ACP (n-C14:0ACP) <=> acyl carrier protein + Tetradecanoyl-CoA (n-C14:0CoA)  (cytosol)
   Genes: ECP03047772_RS07160

13. myristoyl-1-acylglycerol-3-phosphate O-acyltransferase (ACOAAGPAT140), EC 2.3.1.51
   1-tetradecanoyl-sn-glycerol 3-phosphate + Tetradecanoyl-CoA (n-C14:0CoA) => CoA + 1,2-ditetradecanoyl-sn-glycerol 3-phosphate  (cytosol)
   Genes: ECP03047772_RS18160

14. CDP-diacylglycerol synthetase (n-C14:0) (DASYN140), EC 2.7.7.41
   CTP + H+ + 1,2-ditetradecanoyl-sn-glycerol 3-phosphate => CDP-1,2-ditetradecanoylglycerol + Diphosphate  (cytosol)
   Genes: ECP03047772_RS03095 or ECP03047772_RS08930

15. CDP-Diacylglycerol pyrophostatase (n-C14:0) (CDAPPA140), EC 3.6.1.26
   CDP-1,2-ditetradecanoylglycerol + H2O => CMP + 2 H+ + 1,2-ditetradecanoyl-sn-glycerol 3-phosphate  (cytosol)
   Genes: ECP03047772_RS23205

16. Phosphatidylglycerol synthase (n-C14:0) (PGSA140), EC 2.7.8.5
   CDP-1,2-ditetradecanoylglycerol + Glycerol 3-phosphate => CMP + H+ + Phosphatidylglycerophosphate (ditetradecanoyl, n-C14:0)  (cytosol)
   Genes: ECP03047772_RS08925 or ECP03047772_RS11560

17. phosphatidylglycerol phosphate phosphatase (n-C14:0) (PGPP140), EC 3.1.3.27
   H2O + Phosphatidylglycerophosphate (ditetradecanoyl, n-C14:0) => Phosphatidylglycerol (ditetradecanoyl, n-C14:0) + phosphate  (cytosol)
   Genes: ECP03047772_RS04200 or ECP03047772_RS08420

18. myristoyl-cardiolipin synthase (CLPNS140), EC 2.7.8.-
   2 Phosphatidylglycerol (ditetradecanoyl, n-C14:0) <=> cardiolipin (tetratetradecanoyl, n-C14:0) + Glycerol  (cytosol)
   Genes: ECP03047772_RS05550 or ECP03047772_RS08140

19. palmitoyl-cardiolipin synthase (CLPNS160), EC 2.7.8.-
   2 Phosphatidylglycerol (dihexadecanoyl, n-C16:0) <=> cardiolipin (tetrahexadecanoyl, n-C16:0) + Glycerol  (cytosol)
   Genes: ECP03047772_RS08140 or ECP03047772_RS05550

20. stearoyl-cardiolipin synthase (CLPNS180), EC 2.7.8.-
   2 Phosphatidylglycerol (dioctadecanoyl, n-C18:0) <=> cardiolipin (tetraoctadecanoyl, n-C18:0) + Glycerol  (cytosol)
   Genes: ECP03047772_RS05550 or ECP03047772_RS08140

21. anteisopentadecanoyl-cardiolipin synthase (CLPNSAI15), EC 2.7.8.-
   2 Phosphatidylglycerol (12-methyl-tetradecanoyl, anteiso-C15) <=> cardiolipin (12-methyl-tetradecanoyl, anteiso-C15) + Glycerol  (cytosol)
   Genes: ECP03047772_RS08140 or ECP03047772_RS05550

22. anteisoheptadecanoyl-cardiolipin synthase (CLPNSAI17), EC 2.7.8.-
   2 Phosphatidylglycerol (14-methyl-hexadecanoyl, anteiso-C17) <=> cardiolipin (14-methyl-hexadecanoyl, anteiso-C17) + Glycerol  (cytosol)
   Genes: ECP03047772_RS05550 or ECP03047772_RS08140

23. isotetradecanoyl-cardiolipin synthase (CLPNSI14), EC 2.7.8.-
   2 Phosphatidylglycerol (12-methyltridecanoyl, iso-C14) <=> cardiolipin (12-methyl-tridecanoyl, iso-C14) + Glycerol  (cytosol)
   Genes: ECP03047772_RS08140 or ECP03047772_RS05550

24. isopentadecanoyl-cardiolipin synthase (CLPNSI15), EC 2.7.8.-
   2 Phosphatidylglycerol (13-methyltetradecanoyl, iso-C15) <=> cardiolipin (13-methyl-tetradecanoyl, iso-C15) + Glycerol  (cytosol)
   Genes: ECP03047772_RS08140 or ECP03047772_RS05550

25. isohexadecanoyl-cardiolipin synthase (CLPNSI16), EC 2.7.8.-
   2 Phosphatidylglycerol (14-methylpentadecanoyl, iso-C16) <=> cardiolipin (14-methyl-pentadecanoyl, iso-C16) + Glycerol  (cytosol)
   Genes: ECP03047772_RS05550 or ECP03047772_RS08140

26. isoheptadecanoyl-cardiolipin synthase (CLPNSI17), EC 2.7.8.-
   2 Phosphatidylglycerol (15-methyl-hexadecanoyl, iso-C17) <=> cardiolipin (15-methyl-hexadecanoyl, iso-C17) + Glycerol  (cytosol)
   Genes: ECP03047772_RS05550 or ECP03047772_RS08140

27. Glycerol dehydrogenase (GLYCDx), EC 1.1.1.6
   Glycerol + NAD+ => glycerone + H+ + NADH  (cytosol)
   Genes: ECP03047772_RS04625 or ECP03047772_RS23400

28. Glycerol Kinase (GLYK), EC 2.7.1.30
   ATP + Glycerol => ADP + Glycerol 3-phosphate + H+  (cytosol)
   Genes: ECP03047772_RS23245

29. glycerol-3-phosphate acyltransferase (C12:0) (G3PAT120), EC 2.3.1.15
   Dodecanoyl-ACP (n-C12:0ACP) + Glycerol 3-phosphate => 1-acyl-sn-glycerol 3-phosphate(2-) + acyl carrier protein  (cytosol)
   Genes: ECP03047772_RS23930 or (ECP03047772_RS18410 and ECP03047772_RS07150)

30. 1-tetradecanoyl-sn-glycerol 3-phosphate O-acyltransferase (n-C12:0) (AGPAT120), EC 2.3.1.51
   1-acyl-sn-glycerol 3-phosphate(2-) + Dodecanoyl-ACP (n-C12:0ACP) => acyl carrier protein + 1,2-didodecanoyl-sn-glycerol 3-phosphate  (cytosol)
   Genes: ECP03047772_RS18160

31. CDP-diacylglycerol synthetase (n-C12:0) (DASYN120), EC 2.7.7.41
   CTP + H+ + 1,2-didodecanoyl-sn-glycerol 3-phosphate => CDP-1,2-didodecanoylglycerol + Diphosphate  (cytosol)
   Genes: ECP03047772_RS03095 or ECP03047772_RS08930

32. CDP-Diacylglycerol pyrophostatase (n-C12:0) (CDAPPA120), EC 3.6.1.26
   CDP-1,2-didodecanoylglycerol + H2O => CMP + 2 H+ + 1,2-didodecanoyl-sn-glycerol 3-phosphate  (cytosol)
   Genes: ECP03047772_RS23205

33. Phosphatidylglycerol synthase (n-C12:0) (PGSA120), EC 2.7.8.5
   CDP-1,2-didodecanoylglycerol + Glycerol 3-phosphate => CMP + H+ + Phosphatidylglycerophosphate (didodecanoyl, n-C12:0)  (cytosol)
   Genes: ECP03047772_RS08925 or ECP03047772_RS11560

34. phosphatidylglycerol phosphate phosphatase (n-C14:0) (PGPP120), EC 3.1.3.27
   H2O + Phosphatidylglycerophosphate (didodecanoyl, n-C12:0) => Phosphatidylglycerol (didodecanoyl, n-C12:0) + phosphate  (cytosol)
   Genes: ECP03047772_RS04200 or ECP03047772_RS08420

35. Phosphatidylserine syntase (n-C12:0) (PSSA120), EC 2.7.8.8
   CDP-1,2-didodecanoylglycerol + L-serine => CMP + H+ + phosphatidylserine (didodecanoyl, n-C12:0)  (cytosol)
   Genes: ECP03047772_RS15655

36. Phosphatidylserine decarboxylase (n-C12:0) (PSD120), EC 4.1.1.65
   H+ + phosphatidylserine (didodecanoyl, n-C12:0) => CO2 + phosphatidylethanolamine (didodecanoyl, n-C12:0)  (cytosol)
   Genes: ECP03047772_RS24540

37. Lysophospholipase L1 (2-acylglycerophosphotidate, n-C12:0) (LPLIPAL1A120), EC 3.1.1.5
   1-acyl-sn-glycerol 3-phosphate(2-) + H2O => laurate + Glycerol 3-phosphate + H+  (cytosol)
   Genes: ECP03047772_RS22720

38. glycerol-3-phosphate acyltransferase (C14:0) (G3PAT140), EC 2.3.1.15
   Glycerol 3-phosphate + Myristoyl-ACP (n-C14:0ACP) => 1-tetradecanoyl-sn-glycerol 3-phosphate + acyl carrier protein  (cytosol)
   Genes: ECP03047772_RS23930 or (ECP03047772_RS07150 and ECP03047772_RS18410)

39. 1-tetradecanoyl-sn-glycerol 3-phosphate O-acyltransferase (n-C14:0) (AGPAT140), EC 2.3.1.51
   1-tetradecanoyl-sn-glycerol 3-phosphate + Myristoyl-ACP (n-C14:0ACP) => acyl carrier protein + 1,2-ditetradecanoyl-sn-glycerol 3-phosphate  (cytosol)
   Genes: ECP03047772_RS18160

40. Lysophospholipase L1 (2-acylglycerophosphotidate, n-C14:0) (LPLIPAL1A140), EC 3.1.1.5
   1-tetradecanoyl-sn-glycerol 3-phosphate + H2O => Glycerol 3-phosphate + H+ + tetradecanoate (n-C14:0)  (cytosol)
   Genes: ECP03047772_RS22720

41. glycerol-3-phosphate acyltransferase (C14:1) (G3PAT141), EC 2.3.1.15
   Glycerol 3-phosphate + cis-tetradec-7-enoyl-[acyl-carrier protein] (n-C14:1) => 1-tetradec-7-enoyl-sn-glycerol 3-phosphate + acyl carrier protein  (cytosol)
   Genes: ECP03047772_RS23930 or (ECP03047772_RS07150 and ECP03047772_RS18410)

42. 1-tetradec-7-enoyl-sn-glycerol 3-phosphate O-acyltransferase (n-C14:1) (AGPAT141), EC 2.3.1.51
   1-tetradec-7-enoyl-sn-glycerol 3-phosphate + cis-tetradec-7-enoyl-[acyl-carrier protein] (n-C14:1) => acyl carrier protein + 1,2-ditetradec-7-enoyl-sn-glycerol 3-phosphate  (cytosol)
   Genes: ECP03047772_RS18160

43. CDP-diacylglycerol synthetase (n-C14:1) (DASYN141), EC 2.7.7.41
   CTP + H+ + 1,2-ditetradec-7-enoyl-sn-glycerol 3-phosphate => CDP-1,2-ditetradec-7-enoylglycerol + Diphosphate  (cytosol)
   Genes: ECP03047772_RS08930 or ECP03047772_RS03095

44. CDP-Diacylglycerol pyrophostatase (n-C14:1) (CDAPPA141), EC 3.6.1.26
   CDP-1,2-ditetradec-7-enoylglycerol + H2O => CMP + 2 H+ + 1,2-ditetradec-7-enoyl-sn-glycerol 3-phosphate  (cytosol)
   Genes: ECP03047772_RS23205

45. Phosphatidylglycerol synthase (n-C14:1) (PGSA141), EC 2.7.8.5
   CDP-1,2-ditetradec-7-enoylglycerol + Glycerol 3-phosphate => CMP + H+ + Phosphatidylglycerophosphate (ditetradec-7-enoyl, n-C14:1)  (cytosol)
   Genes: ECP03047772_RS08925 or ECP03047772_RS11560

46. phosphatidylglycerol phosphate phosphatase (n-C14:1) (PGPP141), EC 3.1.3.27
   H2O + Phosphatidylglycerophosphate (ditetradec-7-enoyl, n-C14:1) => Phosphatidylglycerol (ditetradec-7-enoyl, n-C14:1) + phosphate  (cytosol)
   Genes: ECP03047772_RS04200 or ECP03047772_RS08420

47. Phosphatidylserine syntase (n-C14:1) (PSSA141), EC 2.7.8.8
   CDP-1,2-ditetradec-7-enoylglycerol + L-serine => CMP + H+ + phosphatidylserine (ditetradec-7-enoyl, n-C14:1)  (cytosol)
   Genes: ECP03047772_RS15655

48. Phosphatidylserine decarboxylase (n-C14:1) (PSD141), EC 4.1.1.65
   H+ + phosphatidylserine (ditetradec-7-enoyl, n-C14:1) => CO2 + phosphatidylethanolamine (ditetradec-7-enoyl, n-C14:1)  (cytosol)
   Genes: ECP03047772_RS24540

49. Lysophospholipase L1 (2-acylglycerophosphotidate, n-C14:1) (LPLIPAL1A141), EC 3.1.1.5
   1-tetradec-7-enoyl-sn-glycerol 3-phosphate + H2O => Glycerol 3-phosphate + H+ + tetradecenoate (n-C14:1)  (cytosol)
   Genes: ECP03047772_RS22720

50. glycerol-3-phosphate acyltransferase (C16:0) (G3PAT160), EC 2.3.1.15
   Glycerol 3-phosphate + Palmitoyl-ACP (n-C16:0ACP) => 1-hexadecanoyl-sn-glycerol 3-phosphate + acyl carrier protein  (cytosol)
   Genes: ECP03047772_RS23930 or (ECP03047772_RS07150 and ECP03047772_RS18410)

51. palmitoyl-1-acylglycerol-3-phosphate O-acyltransferase (ACOAAGPAT160), EC 2.3.1.51
   1-hexadecanoyl-sn-glycerol 3-phosphate + Palmitoyl-CoA (n-C16:0CoA) => CoA + 1,2-dihexadecanoyl-sn-glycerol 3-phosphate  (cytosol)
   Genes: ECP03047772_RS18160

52. CDP-diacylglycerol synthetase (n-C16:0) (DASYN160), EC 2.7.7.41
   CTP + H+ + 1,2-dihexadecanoyl-sn-glycerol 3-phosphate => CDP-1,2-dihexadecanoylglycerol + Diphosphate  (cytosol)
   Genes: ECP03047772_RS08930 or ECP03047772_RS03095

53. CDP-Diacylglycerol pyrophostatase (n-C16:0) (CDAPPA160), EC 3.6.1.26
   CDP-1,2-dihexadecanoylglycerol + H2O => CMP + 2 H+ + 1,2-dihexadecanoyl-sn-glycerol 3-phosphate  (cytosol)
   Genes: ECP03047772_RS23205

54. Phosphatidylglycerol synthase (n-C16:0) (PGSA160), EC 2.7.8.5
   CDP-1,2-dihexadecanoylglycerol + Glycerol 3-phosphate => CMP + H+ + Phosphatidylglycerophosphate (dihexadecanoyl, n-C16:0)  (cytosol)
   Genes: ECP03047772_RS08925 or ECP03047772_RS11560

55. phosphatidylglycerol phosphate phosphatase (n-C16:0) (PGPP160), EC 3.1.3.27
   H2O + Phosphatidylglycerophosphate (dihexadecanoyl, n-C16:0) => Phosphatidylglycerol (dihexadecanoyl, n-C16:0) + phosphate  (cytosol)
   Genes: ECP03047772_RS04200 or ECP03047772_RS08420

56. Phosphatidylserine syntase (n-C16:0) (PSSA160), EC 2.7.8.8
   CDP-1,2-dihexadecanoylglycerol + L-serine => CMP + H+ + phosphatidylserine (dihexadecanoyl, n-C16:0)  (cytosol)
   Genes: ECP03047772_RS15655

57. Phosphatidylserine decarboxylase (n-C16:0) (PSD160), EC 4.1.1.65
   H+ + phosphatidylserine (dihexadecanoyl, n-C16:0) => CO2 + phosphatidylethanolamine (dihexadecanoyl, n-C16:0)  (cytosol)
   Genes: ECP03047772_RS24540

58. 1-hexadecanoyl-sn-glycerol 3-phosphate O-acyltransferase (n-C16:0) (AGPAT160), EC 2.3.1.51
   1-hexadecanoyl-sn-glycerol 3-phosphate + Palmitoyl-ACP (n-C16:0ACP) => acyl carrier protein + 1,2-dihexadecanoyl-sn-glycerol 3-phosphate  (cytosol)
   Genes: ECP03047772_RS18160

59. Lysophospholipase L1 (2-acylglycerophosphotidate, n-C16:0) (LPLIPAL1A160), EC 3.1.1.5
   1-hexadecanoyl-sn-glycerol 3-phosphate + H2O => Glycerol 3-phosphate + H+ + Hexadecanoate (n-C16:0)  (cytosol)
   Genes: ECP03047772_RS22720

60. glycerol-3-phosphate acyltransferase (C16:1) (G3PAT161), EC 2.3.1.15
   Glycerol 3-phosphate + cis-hexadec-9-enoyl-[acyl-carrier protein] (n-C16:1) => 1-hexadec-9-enoyl-sn-glycerol 3-phosphate + acyl carrier protein  (cytosol)
   Genes: ECP03047772_RS23930 or (ECP03047772_RS07150 and ECP03047772_RS18410)

61. 1-hexadec-7-enoyl-sn-glycerol 3-phosphate O-acyltransferase (n-C16:1) (AGPAT161), EC 2.3.1.51
   1-hexadec-9-enoyl-sn-glycerol 3-phosphate + cis-hexadec-9-enoyl-[acyl-carrier protein] (n-C16:1) => acyl carrier protein + 1,2-dihexadec-9-enoyl-sn-glycerol 3-phosphate  (cytosol)
   Genes: ECP03047772_RS18160

62. CDP-diacylglycerol synthetase (n-C16:1) (DASYN161), EC 2.7.7.41
   CTP + H+ + 1,2-dihexadec-9-enoyl-sn-glycerol 3-phosphate => CDP-1,2-dihexadec-9-enoylglycerol + Diphosphate  (cytosol)
   Genes: ECP03047772_RS03095 or ECP03047772_RS08930

63. CDP-Diacylglycerol pyrophostatase (n-C16:1) (CDAPPA161), EC 3.6.1.26
   CDP-1,2-dihexadec-9-enoylglycerol + H2O => CMP + 2 H+ + 1,2-dihexadec-9-enoyl-sn-glycerol 3-phosphate  (cytosol)
   Genes: ECP03047772_RS23205

64. Phosphatidylglycerol synthase (n-C16:1) (PGSA161), EC 2.7.8.5
   CDP-1,2-dihexadec-9-enoylglycerol + Glycerol 3-phosphate => CMP + H+ + Phosphatidylglycerophosphate (dihexadec-9-enoyl, n-C16:1)  (cytosol)
   Genes: ECP03047772_RS11560 or ECP03047772_RS08925

65. phosphatidylglycerol phosphate phosphatase (n-C16:1) (PGPP161), EC 3.1.3.27
   H2O + Phosphatidylglycerophosphate (dihexadec-9-enoyl, n-C16:1) => Phosphatidylglycerol (dihexadec-9-enoyl, n-C16:1) + phosphate  (cytosol)
   Genes: ECP03047772_RS04200 or ECP03047772_RS08420

66. Phosphatidylserine syntase (n-C16:1) (PSSA161), EC 2.7.8.8
   CDP-1,2-dihexadec-9-enoylglycerol + L-serine => CMP + H+ + phosphatidylserine (dihexadec-9-enoyl, n-C16:1)  (cytosol)
   Genes: ECP03047772_RS15655

67. Phosphatidylserine decarboxylase (n-C16:1) (PSD161), EC 4.1.1.65
   H+ + phosphatidylserine (dihexadec-9-enoyl, n-C16:1) => CO2 + phosphatidylethanolamine (dihexadec-9enoyl, n-C16:1)  (cytosol)
   Genes: ECP03047772_RS24540

68. Lysophospholipase L1 (2-acylglycerophosphotidate, n-C16:1) (LPLIPAL1A161), EC 3.1.1.5
   1-hexadec-9-enoyl-sn-glycerol 3-phosphate + H2O => Glycerol 3-phosphate + H+ + Hexadecenoate (n-C16:1)  (cytosol)
   Genes: ECP03047772_RS22720

69. glycerol-3-phosphate acyltransferase (C18:0) (G3PAT180), EC 2.3.1.15
   Glycerol 3-phosphate + Octadecanoyl-ACP (n-C18:0ACP) => 1-octadecanoyl-sn-glycerol 3-phosphate + acyl carrier protein  (cytosol)
   Genes: ECP03047772_RS23930 or (ECP03047772_RS07150 and ECP03047772_RS18410)

70. stearoyl-1-acylglycerol-3-phosphate O-acyltransferase (ACOAAGPAT180), EC 2.3.1.51
   1-octadecanoyl-sn-glycerol 3-phosphate + Stearoyl-CoA (n-C18:0CoA) => CoA + 1,2-dioctadecanoyl-sn-glycerol 3-phosphate  (cytosol)
   Genes: ECP03047772_RS18160

71. CDP-diacylglycerol synthetase (n-C18:0) (DASYN180), EC 2.7.7.41
   CTP + H+ + 1,2-dioctadecanoyl-sn-glycerol 3-phosphate => CDP-1,2-dioctadecanoylglycerol + Diphosphate  (cytosol)
   Genes: ECP03047772_RS03095 or ECP03047772_RS08930

72. CDP-Diacylglycerol pyrophostatase (n-C18:0) (CDAPPA180), EC 3.6.1.26
   CDP-1,2-dioctadecanoylglycerol + H2O => CMP + 2 H+ + 1,2-dioctadecanoyl-sn-glycerol 3-phosphate  (cytosol)
   Genes: ECP03047772_RS23205

73. Phosphatidylglycerol synthase (n-C18:0) (PGSA180), EC 2.7.8.5
   CDP-1,2-dioctadecanoylglycerol + Glycerol 3-phosphate => CMP + H+ + Phosphatidylglycerophosphate (dioctadecanoyl, n-C18:0)  (cytosol)
   Genes: ECP03047772_RS11560 or ECP03047772_RS08925

74. phosphatidylglycerol phosphate phosphatase (n-C18:0) (PGPP180), EC 3.1.3.27
   H2O + Phosphatidylglycerophosphate (dioctadecanoyl, n-C18:0) => Phosphatidylglycerol (dioctadecanoyl, n-C18:0) + phosphate  (cytosol)
   Genes: ECP03047772_RS04200 or ECP03047772_RS08420

75. Phosphatidylserine syntase (n-C18:0) (PSSA180), EC 2.7.8.8
   CDP-1,2-dioctadecanoylglycerol + L-serine => CMP + H+ + phosphatidylserine (dioctadecanoyl, n-C18:0)  (cytosol)
   Genes: ECP03047772_RS15655

76. Phosphatidylserine decarboxylase (n-C18:0) (PSD180), EC 4.1.1.65
   H+ + phosphatidylserine (dioctadecanoyl, n-C18:0) => CO2 + phosphatidylethanolamine (dioctadecanoyl, n-C18:0)  (cytosol)
   Genes: ECP03047772_RS24540

77. 1-octadecanoyl-sn-glycerol 3-phosphate O-acyltransferase (n-C18:0) (AGPAT180), EC 2.3.1.51
   1-octadecanoyl-sn-glycerol 3-phosphate + Octadecanoyl-ACP (n-C18:0ACP) => acyl carrier protein + 1,2-dioctadecanoyl-sn-glycerol 3-phosphate  (cytosol)
   Genes: ECP03047772_RS18160

78. Lysophospholipase L1 (2-acylglycerophosphotidate, n-C18:0) (LPLIPAL1A180), EC 3.1.1.5
   1-octadecanoyl-sn-glycerol 3-phosphate + H2O => Glycerol 3-phosphate + H+ + octadecanoate (n-C18:0)  (cytosol)
   Genes: ECP03047772_RS22720

79. glycerol-3-phosphate acyltransferase (C18:1) (G3PAT181), EC 2.3.1.15
   Glycerol 3-phosphate + cis-octadec-11-enoyl-[acyl-carrier protein] (n-C18:1) => 1-octadec-11-enoyl-sn-glycerol 3-phosphate + acyl carrier protein  (cytosol)
   Genes: ECP03047772_RS23930 or (ECP03047772_RS07150 and ECP03047772_RS18410)

80. 1-octadec-7-enoyl-sn-glycerol 3-phosphate O-acyltransferase (n-C18:1) (AGPAT181), EC 2.3.1.51
   1-octadec-11-enoyl-sn-glycerol 3-phosphate + cis-octadec-11-enoyl-[acyl-carrier protein] (n-C18:1) => acyl carrier protein + 1,2-dioctadec-11-enoyl-sn-glycerol 3-phosphate  (cytosol)
   Genes: ECP03047772_RS18160

81. CDP-diacylglycerol synthetase (n-C18:1) (DASYN181), EC 2.7.7.41
   CTP + H+ + 1,2-dioctadec-11-enoyl-sn-glycerol 3-phosphate => CDP-1,2-dioctadec-11-enoylglycerol + Diphosphate  (cytosol)
   Genes: ECP03047772_RS03095 or ECP03047772_RS08930

82. CDP-Diacylglycerol pyrophostatase (n-C18:1) (CDAPPA181), EC 3.6.1.26
   CDP-1,2-dioctadec-11-enoylglycerol + H2O => CMP + 2 H+ + 1,2-dioctadec-11-enoyl-sn-glycerol 3-phosphate  (cytosol)
   Genes: ECP03047772_RS23205

83. Phosphatidylglycerol synthase (n-C18:1) (PGSA181), EC 2.7.8.5
   CDP-1,2-dioctadec-11-enoylglycerol + Glycerol 3-phosphate => CMP + H+ + Phosphatidylglycerophosphate (dioctadec-11-enoyl, n-C18:1)  (cytosol)
   Genes: ECP03047772_RS08925 or ECP03047772_RS11560

84. phosphatidylglycerol phosphate phosphatase (n-C18:1) (PGPP181), EC 3.1.3.27
   H2O + Phosphatidylglycerophosphate (dioctadec-11-enoyl, n-C18:1) => Phosphatidylglycerol (dioctadec-11-enoyl, n-C18:1) + phosphate  (cytosol)
   Genes: ECP03047772_RS04200 or ECP03047772_RS08420

85. Phosphatidylserine syntase (n-C18:1) (PSSA181), EC 2.7.8.8
   CDP-1,2-dioctadec-11-enoylglycerol + L-serine => CMP + H+ + phosphatidylserine (dioctadec-11-enoyl, n-C18:1)  (cytosol)
   Genes: ECP03047772_RS15655

86. Phosphatidylserine decarboxylase (n-C18:1) (PSD181), EC 4.1.1.65
   H+ + phosphatidylserine (dioctadec-11-enoyl, n-C18:1) => CO2 + phosphatidylethanolamine (dioctadec-11-enoyl, n-C18:1)  (cytosol)
   Genes: ECP03047772_RS24540

87. Lysophospholipase L1 (2-acylglycerophosphotidate, n-C18:1) (LPLIPAL1A181), EC 3.1.1.5
   1-octadec-11-enoyl-sn-glycerol 3-phosphate + H2O => Glycerol 3-phosphate + H+ + octadecenoate (n-C18:1)  (cytosol)
   Genes: ECP03047772_RS22720

88. anteisopentadecanoyl-glycerol-3-phosphate O-acyltransferase (G3PATAI15), EC 2.3.1.15
   fa4coa,Anteiso-C15:0 CoA Anteisopentadecanoyl-CoA + Glycerol 3-phosphate + H+ => 1-anteisopentadecanoyl-sn-glycerol 3-phosphate (12-methyl-tetradecanoyl, anteiso-C15) + CoA  (cytosol)
   Genes: ECP03047772_RS23930 or (ECP03047772_RS07150 and ECP03047772_RS18410)

89. anteisopentadecanoyl-1-acylglycerol-3-phosphate O-acyltransferase (ACOAAGPATAI15), EC 2.3.1.51
   1-anteisopentadecanoyl-sn-glycerol 3-phosphate (12-methyl-tetradecanoyl, anteiso-C15) + fa4coa,Anteiso-C15:0 CoA Anteisopentadecanoyl-CoA => CoA + H+ + 1,2-dianteisopentadecanoyl-sn-glycerol 3-phosphate (12-methyl-tetradecanoyl, anteiso-C15)  (cytosol)
   Genes: ECP03047772_RS18160

90. anteisopentadecanoyl-phosphatidate cytidylyltransferase (DASYNAI15), EC 2.7.7.41
   CTP + H+ + 1,2-dianteisopentadecanoyl-sn-glycerol 3-phosphate (12-methyl-tetradecanoyl, anteiso-C15) => CDP-1,2-dianteisopentadecanoylglycerol (12-methyl-tetradecanoyl, anteiso-C15) + Diphosphate  (cytosol)
   Genes: ECP03047772_RS08930 or ECP03047772_RS03095

91. anteisopentadecanoyl-CDPdiacylglycerolsn-glycerol-3-phosphate 3-phosphatidyltransferase (PGSAAI15), EC 2.7.8.5
   CDP-1,2-dianteisopentadecanoylglycerol (12-methyl-tetradecanoyl, anteiso-C15) + Glycerol 3-phosphate => CMP + H+ + Phosphatidylglycerophosphate (12-methyl-tetradecanoyl, anteiso-C15)  (cytosol)
   Genes: ECP03047772_RS11560 or ECP03047772_RS08925

92. anteisopentadecanoyl-Phosphatidylglycerophosphate phosphohydrolase (PGPPAI15), EC 3.1.3.27
   H2O + Phosphatidylglycerophosphate (12-methyl-tetradecanoyl, anteiso-C15) => Phosphatidylglycerol (12-methyl-tetradecanoyl, anteiso-C15) + phosphate  (cytosol)
   Genes: ECP03047772_RS04200 or ECP03047772_RS08420

93. anteisopentadecanoyl-CDPdiacylglycerol-serine O-phosphatidyltransferase (PSSAAI15), EC 2.7.8.8
   CDP-1,2-dianteisopentadecanoylglycerol (12-methyl-tetradecanoyl, anteiso-C15) + L-serine => CMP + H+ + Phosphatidylserine (12-methyl-tetradecanoyl, anteiso-C15)  (cytosol)
   Genes: ECP03047772_RS15655

94. anteisopentadecanoyl-phosphatidylserine decarboxylase (PSDAI15), EC 4.1.1.65
   H+ + Phosphatidylserine (12-methyl-tetradecanoyl, anteiso-C15) => CO2 + Phosphatidylethanolamine (12-methyl-tetradecanoyl, anteiso-C15)  (cytosol)
   Genes: ECP03047772_RS24540

95. anteisoheptadecanoyl-glycerol-3-phosphate O-acyltransferase (G3PATAI17), EC 2.3.1.15
   fa12coa,Anteiso-C17:0 CoA Anteisoheptadecanoyl-CoA + Glycerol 3-phosphate => 1-anteisoheptadecanoyl-sn-glycerol 3-phosphate (14-methyl-hexadecanoyl, anteiso-C17) + CoA  (cytosol)
   Genes: ECP03047772_RS23930 or (ECP03047772_RS18410 and ECP03047772_RS07150)

96. anteisoheptadecanoyl-1-acylglycerol-3-phosphate O-acyltransferase (ACOAAGPATAI17), EC 2.3.1.51
   1-anteisoheptadecanoyl-sn-glycerol 3-phosphate (14-methyl-hexadecanoyl, anteiso-C17) + fa12coa,Anteiso-C17:0 CoA Anteisoheptadecanoyl-CoA => CoA + 1,2-dianteisoheptadecanoyl-sn-glycerol 3-phosphate (14-methyl-hexadecanoyl, anteiso-C17)  (cytosol)
   Genes: ECP03047772_RS18160

97. anteisoheptadecanoyl-phosphatidate cytidylyltransferase (DASYNAI17), EC 2.7.7.41
   CTP + H+ + 1,2-dianteisoheptadecanoyl-sn-glycerol 3-phosphate (14-methyl-hexadecanoyl, anteiso-C17) => CDP-1,2-dianteisoheptadecanoylglycerol (14-methyl-hexadecanoyl, anteiso-C17) + Diphosphate  (cytosol)
   Genes: ECP03047772_RS03095 or ECP03047772_RS08930